Biosynthesis of amino acids - Haloplanus rallus
KEGG pathway hra01230
Organism: Haloplanus rallus (Prokaryotes > Archaea > Methanobacteriota > Haloplanus)
Genes are placed on KEGG's reference pathway by orthology. The organism may not use every step.
Class: Pathway map

## Valine/isoleucine biosynthesis, pyruvate => valine / 2-oxobutanoate => isoleucine (module M00019, complete in this genome)
(1) Pyruvate => (S)-2-Acetolactate. (S)-2-Acetolactate + CO2 <=> 2 Pyruvate (R00226, EC 2.2.1.6). Catalysed by acetolactate synthase I/II/III large subunit: ilvB (EI982_01500), ilvB (EI982_09035), EI982_10890; acetolactate synthase I/III small subunit: ilvN (EI982_01505).
(2) (S)-2-Acetolactate <=> 3-Hydroxy-3-methyl-2-oxobutanoic acid (R05071, EC 1.1.1.86). Catalysed by ketol-acid reductoisomerase: ilvC (EI982_01510).
(3) 3-Hydroxy-3-methyl-2-oxobutanoic acid => (R)-2,3-Dihydroxy-3-methylbutanoate. (R)-2,3-Dihydroxy-3-methylbutanoate + NADP+ <=> 3-Hydroxy-3-methyl-2-oxobutanoic acid + NADPH + H+ (R04440, EC 1.1.1.86). Catalysed by ketol-acid reductoisomerase: ilvC.
- Alternative to steps 2-3: (S)-2-Acetolactate => (R)-2,3-Dihydroxy-3-methylbutanoate. (R)-2,3-Dihydroxy-3-methylbutanoate + NADP+ <=> (S)-2-Acetolactate + NADPH + H+ (R04439, EC 1.1.1.86). Catalysed by ketol-acid reductoisomerase: ilvC.
(4) (R)-2,3-Dihydroxy-3-methylbutanoate => 3-Methyl-2-oxobutanoic acid. (R)-2,3-Dihydroxy-3-methylbutanoate <=> 3-Methyl-2-oxobutanoic acid + H2O (R04441, EC 4.2.1.9). Catalysed by dihydroxy-acid dehydratase: ilvD (EI982_15640).
(5) 3-Methyl-2-oxobutanoic acid <=> L-Valine. L-Valine + 2-Oxoglutarate <=> 3-Methyl-2-oxobutanoic acid + L-Glutamate (R01214, EC 2.6.1.42). Catalysed by branched-chain amino acid aminotransferase: EI982_07645, EI982_11215, EI982_15510.
(6) New starting compound: 2-Oxobutanoate => (S)-2-Aceto-2-hydroxybutanoate. Pyruvate + 2-Oxobutanoate <=> (S)-2-Aceto-2-hydroxybutanoate + CO2 (R08648, EC 2.2.1.6). Catalysed by acetolactate synthase I/II/III large subunit: ilvB, EI982_10890; acetolactate synthase I/III small subunit: ilvN.
(7) (S)-2-Aceto-2-hydroxybutanoate <=> (R)-3-Hydroxy-3-methyl-2-oxopentanoate (R05069, EC 1.1.1.86). Catalysed by ketol-acid reductoisomerase: ilvC.
(8) (R)-3-Hydroxy-3-methyl-2-oxopentanoate => (R)-2,3-Dihydroxy-3-methylpentanoate. (R)-2,3-Dihydroxy-3-methylpentanoate + NADP+ <=> (R)-3-Hydroxy-3-methyl-2-oxopentanoate + NADPH + H+ (R05068, EC 1.1.1.86). Catalysed by ketol-acid reductoisomerase: ilvC.
(9) (R)-2,3-Dihydroxy-3-methylpentanoate => (S)-3-Methyl-2-oxopentanoic acid. (R)-2,3-Dihydroxy-3-methylpentanoate <=> (S)-3-Methyl-2-oxopentanoic acid + H2O (R05070, EC 4.2.1.9). Catalysed by dihydroxy-acid dehydratase: ilvD.
(10) (S)-3-Methyl-2-oxopentanoic acid <=> L-Isoleucine. L-Isoleucine + 2-Oxoglutarate <=> (S)-3-Methyl-2-oxopentanoic acid + L-Glutamate (R02199, EC 2.6.1.42). Catalysed by branched-chain amino acid aminotransferase: EI982_07645, EI982_11215, EI982_15510.

## Glycolysis, core module involving three-carbon compounds (module M00002, complete in this genome)
(1) Glycerone phosphate <=> D-Glyceraldehyde 3-phosphate. D-Glyceraldehyde 3-phosphate <=> Glycerone phosphate (R01015, EC 5.3.1.1). Catalysed by triosephosphate isomerase (TIM): tpiA (EI982_07060).
(2) D-Glyceraldehyde 3-phosphate <=> 3-Phospho-D-glyceroyl phosphate. D-Glyceraldehyde 3-phosphate + Orthophosphate + NAD+ <=> 3-Phospho-D-glyceroyl phosphate + NADH + H+ (R01061, EC 1.2.1.59). Catalysed by glyceraldehyde-3-phosphate dehydrogenase (NAD(P)+) (phosphorylating): EI982_12355, EI982_14035. Alternatively: D-Glyceraldehyde 3-phosphate + Orthophosphate + NADP+ <=> 3-Phospho-D-glyceroyl phosphate + NADPH + H+ (R01063, EC 1.2.1.59). Catalysed by glyceraldehyde-3-phosphate dehydrogenase (NAD(P)+) (phosphorylating): EI982_12355, EI982_14035.
(3) 3-Phospho-D-glyceroyl phosphate <=> 3-Phospho-D-glycerate. ATP + 3-Phospho-D-glycerate <=> ADP + 3-Phospho-D-glyceroyl phosphate (R01512, EC 2.7.2.3). Catalysed by phosphoglycerate kinase: EI982_14025.
(4) 3-Phospho-D-glycerate <=> 2-Phospho-D-glycerate. 2-Phospho-D-glycerate <=> 3-Phospho-D-glycerate (R01518, EC 5.4.2.11, 5.4.2.12). Catalysed by 2,3-bisphosphoglycerate-independent phosphoglycerate mutase: EI982_16135; 2,3-bisphosphoglycerate-dependent phosphoglycerate mutase: EI982_13000.
(5) 2-Phospho-D-glycerate <=> Phosphoenolpyruvate. 2-Phospho-D-glycerate <=> Phosphoenolpyruvate + H2O (R00658, EC 4.2.1.11). Catalysed by enolase 1/2/3: EI982_01885, EI982_09370, EI982_12980.
(6) Phosphoenolpyruvate => Pyruvate. ATP + Pyruvate <=> ADP + Phosphoenolpyruvate (R00200, EC 2.7.1.40). Catalysed by pyruvate kinase: pyk (EI982_08965).

## Tryptophan biosynthesis, chorismate => tryptophan (module M00023, complete in this genome)
(1) Chorismate => Anthranilate. Chorismate + Ammonia <=> Anthranilate + Pyruvate + H2O (R00985, EC 4.1.3.27). Catalysed by anthranilate synthase component I: pabB (EI982_15520), trpE (EI982_16610); anthranilate synthase component II: EI982_15515, EI982_16615. Alternatively: Chorismate + L-Glutamine <=> Anthranilate + Pyruvate + L-Glutamate (R00986, EC 4.1.3.27). Catalysed by anthranilate synthase component I: pabB, trpE; anthranilate synthase component II: EI982_15515, EI982_16615.
(2) Anthranilate => N-(5-Phospho-D-ribosyl)anthranilate. N-(5-Phospho-D-ribosyl)anthranilate + Diphosphate <=> Anthranilate + 5-Phospho-alpha-D-ribose 1-diphosphate (R01073, EC 2.4.2.18). Catalysed by anthranilate phosphoribosyltransferase: EI982_12290, trpD (EI982_16600).
(3) N-(5-Phospho-D-ribosyl)anthranilate <=> 1-(2-Carboxyphenylamino)-1-deoxy-D-ribulose 5-phosphate (R03509, EC 5.3.1.24). Catalysed by phosphoribosylanthranilate isomerase: EI982_16605.
(4) 1-(2-Carboxyphenylamino)-1-deoxy-D-ribulose 5-phosphate => Indoleglycerol phosphate. 1-(2-Carboxyphenylamino)-1-deoxy-D-ribulose 5-phosphate <=> Indoleglycerol phosphate + CO2 + H2O (R03508, EC 4.1.1.48). Catalysed by indole-3-glycerol phosphate synthase: EI982_07845.
(5) Indoleglycerol phosphate => L-Tryptophan. L-Serine + Indoleglycerol phosphate <=> L-Tryptophan + D-Glyceraldehyde 3-phosphate + H2O (R02722, EC 4.2.1.20). Catalysed by tryptophan synthase alpha chain: EI982_07835; tryptophan synthase beta chain: trpB (EI982_04340), trpB (EI982_07840).

## Threonine biosynthesis, aspartate => homoserine => threonine (module M00018, complete in this genome)
(1) L-Aspartate => 4-Phospho-L-aspartate. ATP + L-Aspartate <=> ADP + 4-Phospho-L-aspartate (R00480, EC 2.7.2.4). Catalysed by aspartate kinase: EI982_12500.
(2) 4-Phospho-L-aspartate => L-Aspartate 4-semialdehyde. L-Aspartate 4-semialdehyde + Orthophosphate + NADP+ <=> 4-Phospho-L-aspartate + NADPH + H+ (R02291, EC 1.2.1.11). Catalysed by aspartate-semialdehyde dehydrogenase: asd (EI982_17405).
(3) L-Aspartate 4-semialdehyde => L-Homoserine. L-Homoserine + NAD+ <=> L-Aspartate 4-semialdehyde + NADH + H+ (R01773, EC 1.1.1.3). Catalysed by homoserine dehydrogenase: EI982_14220. Alternatively: L-Homoserine + NADP+ <=> L-Aspartate 4-semialdehyde + NADPH + H+ (R01775, EC 1.1.1.3). Catalysed by homoserine dehydrogenase: EI982_14220.
(4) L-Homoserine => O-Phospho-L-homoserine. ATP + L-Homoserine <=> ADP + O-Phospho-L-homoserine (R01771, EC 2.7.1.39). Catalysed by homoserine kinase: EI982_15140.
(5) O-Phospho-L-homoserine => L-Threonine. O-Phospho-L-homoserine + H2O <=> L-Threonine + Orthophosphate (R01466, EC 4.2.3.1). Catalysed by threonine synthase: EI982_07380, EI982_11265, EI982_12230.

## Ornithine biosynthesis, mediated by LysW, glutamate => ornithine (module M00763, complete in this genome)
(1) L-Glutamate => LysW-L-glutamate. L-Glutamate + alpha-Aminoadipate carrier protein LysW + ATP <=> LysW-L-glutamate + ADP + Orthophosphate (R10929, EC 6.3.2.60). Catalysed by glutamate---[amino group carrier protein] ligase: lysX (EI982_12725).
(2) LysW-L-glutamate => LysW-L-glutamyl 5-phosphate. LysW-L-glutamate + ATP <=> LysW-L-glutamyl 5-phosphate + ADP (R10930, EC 2.7.2.19). Catalysed by [amino group carrier protein]-L-2-aminoadipate/L-glutamate 6-kinase: EI982_12715.
(3) LysW-L-glutamyl 5-phosphate => LysW-L-glutamate 5-semialdehyde. LysW-L-glutamyl 5-phosphate + NADPH + H+ <=> LysW-L-glutamate 5-semialdehyde + NADP+ + Orthophosphate (R10931, EC 1.2.1.106). Catalysed by [amino group carrier protein]-6-phospho-L-2-aminoadipate/5-phospho-L-glutamate reductase: EI982_12720.
(4) LysW-L-glutamate 5-semialdehyde => LysW-L-ornithine. LysW-L-glutamate 5-semialdehyde + L-Glutamate <=> LysW-L-ornithine + 2-Oxoglutarate (R10932, EC 2.6.1.-). Catalysed by [amino-group carrier protein]-gamma-(L-lysyl/L-ornithyl)-L-glutamate aminotransferase: EI982_12710.
(5) LysW-L-ornithine => L-Ornithine. LysW-L-ornithine + H2O <=> L-Ornithine + alpha-Aminoadipate carrier protein LysW (R10933, EC 3.5.1.132). Catalysed by [amino group carrier protein]-lysine/ornithine hydrolase: EI982_12705.

## Citrate cycle, first carbon oxidation, oxaloacetate => 2-oxoglutarate (module M00010, complete in this genome)
(1) Oxaloacetate + Acetyl-CoA => Citrate. Citrate + CoA <=> Acetyl-CoA + H2O + Oxaloacetate (R00351, EC 2.3.3.5). Catalysed by 2-methylcitrate synthase: EI982_09250.
(2) Citrate => Isocitrate. Citrate <=> cis-Aconitate + H2O (R01325, EC 4.2.1.3). Catalysed by aconitate hydratase A / 2-methylisocitrate dehydratase: EI982_10955. Then: Isocitrate <=> cis-Aconitate + H2O (R01900, EC 4.2.1.3). Catalysed by aconitate hydratase A / 2-methylisocitrate dehydratase: EI982_10955. Alternatively: Citrate <=> Isocitrate (R01324, EC 4.2.1.3). Catalysed by aconitate hydratase A / 2-methylisocitrate dehydratase: EI982_10955.
(3) Isocitrate => 2-Oxoglutarate. Isocitrate + NADP+ <=> Oxalosuccinate + NADPH + H+ (R01899, EC 1.1.1.42). Catalysed by isocitrate dehydrogenase: icd (EI982_14745). Then: Oxalosuccinate <=> 2-Oxoglutarate + CO2 (R00268, EC 1.1.1.42). Catalysed by isocitrate dehydrogenase: icd. Alternatively: Isocitrate + NADP+ <=> 2-Oxoglutarate + CO2 + NADPH + H+ (R00267, EC 1.1.1.42). Catalysed by isocitrate dehydrogenase: icd.

## Proline biosynthesis, glutamate => proline (module M00015, complete in this genome)
(1) L-Glutamate => L-Glutamyl 5-phosphate. ATP + L-Glutamate <=> ADP + L-Glutamyl 5-phosphate (R00239, EC 2.7.2.11). Catalysed by glutamate 5-kinase: proB (EI982_04645).
(2) L-Glutamyl 5-phosphate => L-Glutamate 5-semialdehyde. L-Glutamate 5-semialdehyde + Orthophosphate + NADP+ <=> L-Glutamyl 5-phosphate + NADPH + H+ (R03313, EC 1.2.1.41). Catalysed by glutamate-5-semialdehyde dehydrogenase: EI982_04650.
(3) L-Glutamate 5-semialdehyde => (S)-1-Pyrroline-5-carboxylate. L-Glutamate 5-semialdehyde <=> (S)-1-Pyrroline-5-carboxylate + H2O (R03314). Non-enzymatic.
(4) (S)-1-Pyrroline-5-carboxylate => L-Proline. L-Proline + NADP+ <=> (S)-1-Pyrroline-5-carboxylate + NADPH + H+ (R01251, EC 1.5.1.2). Catalysed by pyrroline-5-carboxylate reductase: proC (EI982_04640).

## Arginine biosynthesis, ornithine => arginine (module M00844, complete in this genome)
(1) Carbamoyl phosphate + L-Ornithine => L-Citrulline. Carbamoyl phosphate + L-Ornithine <=> Orthophosphate + L-Citrulline (R01398, EC 2.1.3.3). Catalysed by ornithine carbamoyltransferase: argF (EI982_12700).
(2) L-Citrulline + L-Aspartate => N-(L-Arginino)succinate. ATP + L-Citrulline + L-Aspartate <=> AMP + Diphosphate + N-(L-Arginino)succinate (R01954, EC 6.3.4.5). Catalysed by argininosuccinate synthase: EI982_12730.
(3) N-(L-Arginino)succinate => L-Arginine + Fumarate. N-(L-Arginino)succinate <=> Fumarate + L-Arginine (R01086, EC 4.3.2.1). Catalysed by argininosuccinate lyase: argH (EI982_04740).

## Cysteine biosynthesis, serine => cysteine (module M00021, complete in this genome)
(1) L-Serine => O-Acetyl-L-serine. L-Serine + Acetyl-CoA <=> O-Acetyl-L-serine + CoA (R00586, EC 2.3.1.30). Catalysed by serine O-acetyltransferase: cysE (EI982_04855).
(2) O-Acetyl-L-serine + Hydrogen sulfide => L-Cysteine. O-Acetyl-L-serine + Hydrogen sulfide <=> L-Cysteine + Acetate (R00897, EC 2.5.1.47). Catalysed by cysteine synthase: EI982_06325, cysK (EI982_12810).

## Lysine biosynthesis, succinyl-DAP pathway, aspartate => lysine (module M00016, partly present)
(1) L-Aspartate => 4-Phospho-L-aspartate. Reaction R00480 (EI982_12500), as in step 1 of module M00018.
(2) 4-Phospho-L-aspartate => L-Aspartate 4-semialdehyde. Reaction R02291 (asd), as in step 2 of module M00018.
(3) L-Aspartate 4-semialdehyde => (2S,4S)-4-Hydroxy-2,3,4,5-tetrahydrodipicolinate. L-Aspartate 4-semialdehyde + Pyruvate <=> (2S,4S)-4-Hydroxy-2,3,4,5-tetrahydrodipicolinate + H2O (R10147, EC 4.3.3.7). Catalysed by 4-hydroxy-tetrahydrodipicolinate synthase: EI982_04265, EI982_15545.
(4) (2S,4S)-4-Hydroxy-2,3,4,5-tetrahydrodipicolinate => 2,3,4,5-Tetrahydrodipicolinate. 2,3,4,5-Tetrahydrodipicolinate + NAD+ + H2O <=> (2S,4S)-4-Hydroxy-2,3,4,5-tetrahydrodipicolinate + NADH + H+ (R04198, EC 1.17.1.8). Catalysed by 4-hydroxy-tetrahydrodipicolinate reductase: dapB (EI982_04260). Alternatively: 2,3,4,5-Tetrahydrodipicolinate + NADP+ + H2O <=> (2S,4S)-4-Hydroxy-2,3,4,5-tetrahydrodipicolinate + NADPH + H+ (R04199, EC 1.17.1.8). Catalysed by 4-hydroxy-tetrahydrodipicolinate reductase: dapB.
(5) 2,3,4,5-Tetrahydrodipicolinate => N-Succinyl-2-L-amino-6-oxoheptanedioate. Succinyl-CoA + 2,3,4,5-Tetrahydrodipicolinate + H2O <=> CoA + N-Succinyl-2-L-amino-6-oxoheptanedioate (R04365, EC 2.3.1.117). Catalysed by 2,3,4,5-tetrahydropyridine-2,6-dicarboxylate N-succinyltransferase: EI982_04255.
(6) N-Succinyl-2-L-amino-6-oxoheptanedioate => N-Succinyl-LL-2,6-diaminoheptanedioate. Reaction R04475. No gene is listed for this step.
(7) N-Succinyl-LL-2,6-diaminoheptanedioate => LL-2,6-Diaminoheptanedioate. N-Succinyl-LL-2,6-diaminoheptanedioate + H2O <=> Succinate + LL-2,6-Diaminoheptanedioate (R02734, EC 3.5.1.18). Catalysed by succinyl-diaminopimelate desuccinylase: EI982_03145, EI982_04085, EI982_04240, EI982_05290, EI982_10015, EI982_10020.
(8) LL-2,6-Diaminoheptanedioate <=> meso-2,6-Diaminoheptanedioate (R02735, EC 5.1.1.7). Catalysed by diaminopimelate epimerase: dapF (EI982_04245).
(9) meso-2,6-Diaminoheptanedioate => L-Lysine. meso-2,6-Diaminoheptanedioate <=> L-Lysine + CO2 (R00451, EC 4.1.1.20). Catalysed by diaminopimelate decarboxylase: lysA (EI982_04250).

## Histidine biosynthesis, PRPP => histidine (module M00026, partly present)
(1) 5-Phospho-alpha-D-ribose 1-diphosphate => 1-(5-Phospho-D-ribosyl)-ATP. 1-(5-Phospho-D-ribosyl)-ATP + Diphosphate <=> ATP + 5-Phospho-alpha-D-ribose 1-diphosphate (R01071, EC 2.4.2.17). Catalysed by ATP phosphoribosyltransferase: EI982_13780.
(2) 1-(5-Phospho-D-ribosyl)-ATP => Phosphoribosyl-AMP. 1-(5-Phospho-D-ribosyl)-ATP + H2O <=> Phosphoribosyl-AMP + Diphosphate (R04035, EC 3.6.1.31). Catalysed by phosphoribosyl-ATP pyrophosphohydrolase: hisE (EI982_10210).
(3) Phosphoribosyl-AMP => 5-(5-Phospho-D-ribosylaminoformimino)-1-(5-phosphoribosyl)-imidazole-4-carboxamide. Phosphoribosyl-AMP + H2O <=> 5-(5-Phospho-D-ribosylaminoformimino)-1-(5-phosphoribosyl)-imidazole-4-carboxamide (R04037, EC 3.5.4.19). Catalysed by phosphoribosyl-AMP cyclohydrolase: hisI (EI982_11990).
(4) 5-(5-Phospho-D-ribosylaminoformimino)-1-(5-phosphoribosyl)-imidazole-4-carboxamide <=> N-(5'-Phospho-D-1'-ribulosylformimino)-5-amino-1-(5''-phospho-D-ribosyl)-4-imidazolecarboxamide (R04640, EC 5.3.1.16). Catalysed by phosphoribosylformimino-5-aminoimidazole carboxamide ribotide isomerase: EI982_12005.
(5) N-(5'-Phospho-D-1'-ribulosylformimino)-5-amino-1-(5''-phospho-D-ribosyl)-4-imidazolecarboxamide => D-erythro-1-(Imidazol-4-yl)glycerol 3-phosphate. N-(5'-Phospho-D-1'-ribulosylformimino)-5-amino-1-(5''-phospho-D-ribosyl)-4-imidazolecarboxamide + L-Glutamine <=> D-erythro-1-(Imidazol-4-yl)glycerol 3-phosphate + 1-(5'-Phosphoribosyl)-5-amino-4-imidazolecarboxamide + L-Glutamate (R04558, EC 4.3.2.10). Catalysed by imidazole glycerol-phosphate synthase subunit HisF: hisF (EI982_04290); imidazole glycerol-phosphate synthase subunit HisH: hisH (EI982_09175).
(6) D-erythro-1-(Imidazol-4-yl)glycerol 3-phosphate => 3-(Imidazol-4-yl)-2-oxopropyl phosphate. D-erythro-1-(Imidazol-4-yl)glycerol 3-phosphate <=> 3-(Imidazol-4-yl)-2-oxopropyl phosphate + H2O (R03457, EC 4.2.1.19). Catalysed by imidazoleglycerol-phosphate dehydratase: hisB (EI982_12010).
(7) 3-(Imidazol-4-yl)-2-oxopropyl phosphate => L-Histidinol phosphate. L-Histidinol phosphate + 2-Oxoglutarate <=> 3-(Imidazol-4-yl)-2-oxopropyl phosphate + L-Glutamate (R03243, EC 2.6.1.9). Catalysed by histidinol-phosphate aminotransferase: EI982_07035.
(8) L-Histidinol phosphate => L-Histidinol. Reaction R03013. No gene is listed for this step.
(9) L-Histidinol => L-Histidinal. L-Histidinol + NAD+ <=> L-Histidinal + NADH + H+ (R03012, EC 1.1.1.23). Catalysed by histidinol dehydrogenase: hisD (EI982_04905).
(10) L-Histidinal => L-Histidine. L-Histidinal + H2O + NAD+ <=> L-Histidine + NADH + H+ (R01163, EC 1.1.1.23). Catalysed by histidinol dehydrogenase: hisD.

## Methionine biosynthesis, aspartate => homoserine => methionine (module M00017, partly present)
(1) L-Aspartate => 4-Phospho-L-aspartate. Reaction R00480 (EI982_12500), as in step 1 of module M00018.
(2) 4-Phospho-L-aspartate => L-Aspartate 4-semialdehyde. Reaction R02291 (asd), as in step 2 of module M00018.
(3) L-Aspartate 4-semialdehyde => L-Homoserine. Reaction R01773 (EI982_14220), as in step 3 of module M00018. Alternatively: Reaction R01775 (EI982_14220), as in step 3 of module M00018.
(4) L-Homoserine => O-Succinyl-L-homoserine. Succinyl-CoA + L-Homoserine <=> CoA + O-Succinyl-L-homoserine (R01777, EC 2.3.1.46). Catalysed by homoserine O-acetyltransferase/O-succinyltransferase: metX (EI982_12170).
(5) O-Succinyl-L-homoserine => L-Cystathionine. Reaction R03260. No gene is listed for this step.
(6) From the product of step 3: L-Homoserine => O-Phospho-L-homoserine. Reaction R01771 (EI982_15140), as in step 4 of module M00018.
(7) O-Phospho-L-homoserine => L-Cystathionine. Reaction R13363. No gene is listed for this step.
(8) L-Cystathionine => L-Homocysteine. Reaction R01286. No gene is listed for this step.
(9) L-Homocysteine => L-Methionine. 5-Methyltetrahydropteroyltri-L-glutamate + L-Homocysteine <=> Tetrahydropteroyltri-L-glutamate + L-Methionine (R04405, EC 2.1.1.14). Catalysed by 5-methyltetrahydropteroyltriglutamate--homocysteine methyltransferase: EI982_06205, EI982_06210, EI982_15850.

## Shikimate pathway, phosphoenolpyruvate + erythrose-4P => chorismate (module M00022, partly present)
(1) Phosphoenolpyruvate + D-Erythrose 4-phosphate => 2-Dehydro-3-deoxy-D-arabino-heptonate 7-phosphate. Reaction R01826. No gene is listed for this step.
(2) 2-Dehydro-3-deoxy-D-arabino-heptonate 7-phosphate => 3-Dehydroquinate. Reaction R03083. No gene is listed for this step.
(3) 3-Dehydroquinate => 3-Dehydroshikimate. 3-Dehydroquinate <=> 3-Dehydroshikimate + H2O (R03084, EC 4.2.1.10). Catalysed by 3-dehydroquinate dehydratase I: EI982_07895.
(4) 3-Dehydroshikimate => Shikimate. Shikimate + NADP+ <=> 3-Dehydroshikimate + NADPH + H+ (R02413, EC 1.1.1.25). Catalysed by shikimate dehydrogenase: EI982_07635.
(5) Shikimate => Shikimate 3-phosphate. ATP + Shikimate <=> ADP + Shikimate 3-phosphate (R02412, EC 2.7.1.71). Catalysed by shikimate kinase: EI982_07320.
(6) Shikimate 3-phosphate => 5-O-(1-Carboxyvinyl)-3-phosphoshikimate. Phosphoenolpyruvate + Shikimate 3-phosphate <=> Orthophosphate + 5-O-(1-Carboxyvinyl)-3-phosphoshikimate (R03460, EC 2.5.1.19). Catalysed by 3-phosphoshikimate 1-carboxyvinyltransferase: aroA (EI982_07100).
(7) 5-O-(1-Carboxyvinyl)-3-phosphoshikimate => Chorismate. 5-O-(1-Carboxyvinyl)-3-phosphoshikimate <=> Chorismate + Orthophosphate (R01714, EC 4.2.3.5). Catalysed by chorismate synthase: EI982_07095.

## Lysine biosynthesis, mediated by LysW, 2-aminoadipate => lysine (module M00031, partly present)
(1) L-2-Aminoadipate => LysW-gamma-L-alpha-aminoadipate. Reaction R09775. No gene is listed for this step.
(2) LysW-gamma-L-alpha-aminoadipate => LysW-gamma-L-alpha-aminoadipyl 6-phosphate. LysW-gamma-L-alpha-aminoadipate + ATP <=> LysW-gamma-L-alpha-aminoadipyl 6-phosphate + ADP (R09776, EC 2.7.2.17). Catalysed by [amino group carrier protein]-L-2-aminoadipate/L-glutamate 6-kinase: EI982_12715.
(3) LysW-gamma-L-alpha-aminoadipyl 6-phosphate => LysW-gamma-L-alpha-aminoadipate 6-semialdehyde. LysW-gamma-L-alpha-aminoadipyl 6-phosphate + NADPH + H+ <=> LysW-gamma-L-alpha-aminoadipate 6-semialdehyde + NADP+ + Orthophosphate (R09777, EC 1.2.1.103). Catalysed by [amino group carrier protein]-6-phospho-L-2-aminoadipate/5-phospho-L-glutamate reductase: EI982_12720.
(4) LysW-gamma-L-alpha-aminoadipate 6-semialdehyde => LysW-gamma-L-lysine. LysW-gamma-L-alpha-aminoadipate 6-semialdehyde + L-Glutamate <=> LysW-gamma-L-lysine + 2-Oxoglutarate (R09778, EC 2.6.1.118). Catalysed by [amino-group carrier protein]-gamma-(L-lysyl/L-ornithyl)-L-glutamate aminotransferase: EI982_12710.
(5) LysW-gamma-L-lysine => L-Lysine. LysW-gamma-L-lysine + H2O <=> L-Lysine + alpha-Aminoadipate carrier protein LysW (R09779, EC 3.5.1.130). Catalysed by [amino group carrier protein]-lysine/ornithine hydrolase: EI982_12705.

## Phenylalanine biosynthesis, chorismate => phenylpyruvate => phenylalanine (module M00024, partly present)
(1) Chorismate <=> Prephenate (R01715, EC 5.4.99.5). Catalysed by chorismate mutase: EI982_07325.
(2) Prephenate => Phenylpyruvate. Prephenate <=> Phenylpyruvate + H2O + CO2 (R01373, EC 4.2.1.51). Catalysed by prephenate dehydratase: pheA (EI982_09185).
(3) Phenylpyruvate => L-Phenylalanine. L-Phenylalanine + 2-Oxoglutarate <=> Phenylpyruvate + L-Glutamate (R00694, EC 2.6.1.1, 2.6.1.9). Catalysed by aspartate aminotransferase: EI982_04170, EI982_05595, EI982_08980; histidinol-phosphate aminotransferase: EI982_07035.

## Tyrosine biosynthesis, chorismate => HPP => tyrosine (module M00025, partly present)
(1) Chorismate => Prephenate. Reaction R01715 (EI982_07325), as in step 1 of module M00024.
(2) Prephenate => 3-(4-Hydroxyphenyl)pyruvate. Prephenate + NAD+ <=> 3-(4-Hydroxyphenyl)pyruvate + CO2 + NADH + H+ (R01728, EC 1.3.1.12). Catalysed by prephenate dehydrogenase: EI982_07345.
(3) 3-(4-Hydroxyphenyl)pyruvate => L-Tyrosine. L-Tyrosine + 2-Oxoglutarate <=> 3-(4-Hydroxyphenyl)pyruvate + L-Glutamate (R00734, EC 2.6.1.1, 2.6.1.9). Catalysed by aspartate aminotransferase: EI982_04170, EI982_05595, EI982_08980; histidinol-phosphate aminotransferase: EI982_07035.

## Isoleucine biosynthesis, pyruvate => 2-oxobutanoate (module M00535, partly present)
(1) Pyruvate => (R)-2-Methylmalate. Reaction R07399. No gene is listed for this step.
(2) (R)-2-Methylmalate => 2-Methylmaleate. (R)-2-Methylmalate <=> 2-Methylmaleate + H2O (R03896, EC 4.2.1.35). Catalysed by 3-isopropylmalate/(R)-2-methylmalate dehydratase large subunit: leuC (EI982_01515); 3-isopropylmalate/(R)-2-methylmalate dehydratase small subunit: leuD (EI982_01520).
(3) 2-Methylmaleate => D-erythro-3-Methylmalate. 2-Methylmaleate + H2O <=> D-erythro-3-Methylmalate (R03898, EC 4.2.1.35). Catalysed by 3-isopropylmalate/(R)-2-methylmalate dehydratase large subunit: leuC; 3-isopropylmalate/(R)-2-methylmalate dehydratase small subunit: leuD.
(4) D-erythro-3-Methylmalate => 2-Oxobutanoate. 2-Oxobutanoate + CO2 + NADH + H+ <=> D-erythro-3-Methylmalate + NAD+ (R00994, EC 1.1.1.85). Catalysed by 3-isopropylmalate dehydrogenase: EI982_01525.

## Serine biosynthesis, glycerate-3P => serine (module M00020, partly present)
(1) 3-Phospho-D-glycerate <=> 3-Phosphonooxypyruvate. 3-Phospho-D-glycerate + NAD+ <=> 3-Phosphonooxypyruvate + NADH + H+ (R01513, EC 1.1.1.95). Catalysed by D-3-phosphoglycerate dehydrogenase / 2-oxoglutarate reductase: EI982_04660, EI982_12030, EI982_12210.
(2) 3-Phosphonooxypyruvate <=> O-Phospho-L-serine. Reaction R04173. No gene is listed for this step.
(3) O-Phospho-L-serine => L-Serine. O-Phospho-L-serine + H2O <=> L-Serine + Orthophosphate (R00582, EC 3.1.3.3). Catalysed by phosphoserine phosphatase: serB (EI982_12205).

## Further reactions
- N-Acetyl-L-citrulline => L-Citrulline. N-Acetyl-L-citrulline + H2O <=> Acetate + L-Citrulline (R09107, EC 3.5.1.16). Catalysed by acetylornithine deacetylase: EI982_14315.
- L-Threonine => 2-Oxobutanoate. L-Threonine <=> 2-Oxobutanoate + Ammonia (R00996, EC 4.3.1.19). Catalysed by threonine dehydratase: EI982_09240, EI982_11955.
- L-Methionine => S-Adenosyl-L-methionine. Orthophosphate + Diphosphate + S-Adenosyl-L-methionine <=> ATP + L-Methionine + H2O (R00177, EC 2.5.1.6). Catalysed by S-adenosylmethionine synthetase: EI982_03685, EI982_06310.
- N-Acetylornithine => L-Ornithine. N-Acetylornithine + H2O <=> Acetate + L-Ornithine (R00669, EC 3.5.1.16). Catalysed by acetylornithine deacetylase: EI982_14315.
- D-Ribulose 5-phosphate <=> D-Ribose 5-phosphate. D-Ribose 5-phosphate <=> D-Ribulose 5-phosphate (R01056, EC 5.3.1.6). Catalysed by ribose 5-phosphate isomerase A: rpiA (EI982_13045).
- D-Fructose 1,6-bisphosphate <=> D-Glyceraldehyde 3-phosphate. D-Fructose 1,6-bisphosphate <=> Glycerone phosphate + D-Glyceraldehyde 3-phosphate (R01068, EC 4.1.2.13). Catalysed by fructose-bisphosphate aldolase, class I: EI982_02900, EI982_03915; fructose-bisphosphate aldolase / 2-amino-3,7-dideoxy-D-threo-hept-6-ulosonate synthase: EI982_07830.
- L-Arogenate => L-Phenylalanine. L-Arogenate <=> L-Phenylalanine + H2O + CO2 (R00691, EC 4.2.1.51). Catalysed by prephenate dehydratase: pheA.
- D-Ribose 5-phosphate => 5-Phospho-alpha-D-ribose 1-diphosphate. ATP + D-Ribose 5-phosphate <=> AMP + 5-Phospho-alpha-D-ribose 1-diphosphate (R01049, EC 2.7.6.1). Catalysed by ribose-phosphate pyrophosphokinase: prs (EI982_13115).
- 3-Methyl-2-oxobutanoic acid => alpha-Isopropylmalate. alpha-Isopropylmalate + CoA <=> Acetyl-CoA + 3-Methyl-2-oxobutanoic acid + H2O (R01213, EC 2.3.3.13). Catalysed by 2-isopropylmalate synthase: EI982_01495.
- alpha-Isopropylmalate => (2R,3S)-3-Isopropylmalate. (2R,3S)-3-Isopropylmalate <=> alpha-Isopropylmalate (R10170, EC 4.2.1.33). Catalysed by 3-isopropylmalate/(R)-2-methylmalate dehydratase large subunit: leuC; 3-isopropylmalate/(R)-2-methylmalate dehydratase small subunit: leuD.
- (2R,3S)-3-Isopropylmalate => 4-Methyl-2-oxopentanoate. (2R,3S)-3-Isopropylmalate + NAD+ <=> 4-Methyl-2-oxopentanoate + CO2 + NADH + H+ (R10052, EC 1.1.1.85). Catalysed by 3-isopropylmalate dehydrogenase: EI982_01525.
- L-Aspartate <=> Oxaloacetate. L-Aspartate + 2-Oxoglutarate <=> Oxaloacetate + L-Glutamate (R00355, EC 2.6.1.1). Catalysed by aspartate aminotransferase: EI982_04170, EI982_05595, EI982_08980.
- L-Aspartate => L-Asparagine. ATP + L-Aspartate + L-Glutamine + H2O <=> AMP + Diphosphate + L-Asparagine + L-Glutamate (R00578, EC 6.3.5.4). Catalysed by asparagine synthase (glutamine-hydrolysing): EI982_04310.
- L-Glutamate => L-Glutamine. ATP + L-Glutamate + Ammonia <=> ADP + Orthophosphate + L-Glutamine (R00253, EC 6.3.1.2). Catalysed by glutamine synthetase: EI982_12650, glnA (EI982_13305).
- L-Threonine <=> Glycine. L-Threonine <=> Glycine + Acetaldehyde (R00751, EC 4.1.2.48). Catalysed by threonine aldolase: EI982_13390.
- Glycine <=> L-Serine. 5,10-Methylenetetrahydrofolate + Glycine + H2O <=> Tetrahydrofolate + L-Serine (R00945, EC 2.1.2.1). Catalysed by glycine hydroxymethyltransferase: EI982_11970, EI982_16550.
- L-Serine => Pyruvate. L-Serine <=> Pyruvate + Ammonia (R00220, EC 4.3.1.19). Catalysed by threonine dehydratase: EI982_09240, EI982_11955.
- (S)-1-Pyrroline-5-carboxylate => L-Proline. L-Proline + NAD+ <=> (S)-1-Pyrroline-5-carboxylate + NADH + H+ (R01248, EC 1.5.1.2). Catalysed by pyrroline-5-carboxylate reductase: proC.
- O-Phospho-L-serine => L-Cysteine. O-Phospho-L-serine + Hydrogen sulfide <=> L-Cysteine + Orthophosphate (R07274, EC 2.5.1.47). Catalysed by cysteine synthase: EI982_06325, cysK.
- L-Histidinol => L-Histidine. L-Histidinol + 2 NAD+ + H2O <=> L-Histidine + 2 NADH + 2 H+ (R01158, EC 1.1.1.23). Catalysed by histidinol dehydrogenase: hisD.
- L-Leucine <=> 4-Methyl-2-oxopentanoate. L-Leucine + 2-Oxoglutarate <=> 4-Methyl-2-oxopentanoate + L-Glutamate (R01090, EC 2.6.1.42). Catalysed by branched-chain amino acid aminotransferase: EI982_07645, EI982_11215, EI982_15510.

## Modules complete in this genome
- Valine/isoleucine biosynthesis, pyruvate => valine / 2-oxobutanoate => isoleucine (M00019)
- Cysteine biosynthesis, serine => cysteine (M00021)
- Tryptophan biosynthesis, chorismate => tryptophan (M00023)
- Citrate cycle, first carbon oxidation, oxaloacetate => 2-oxoglutarate (M00010)
- Glycolysis, core module involving three-carbon compounds (M00002)
- PRPP biosynthesis, ribose-5P => PRPP (M00005)
- Proline biosynthesis, glutamate => proline (M00015)
- Threonine biosynthesis, aspartate => homoserine => threonine (M00018)
- Ornithine biosynthesis, mediated by LysW, glutamate => ornithine (M00763)
- Isoleucine biosynthesis, threonine => 2-oxobutanoate => isoleucine (M00570)
- Leucine biosynthesis, 2-oxoisovalerate => 2-oxoisocaproate (M00432)
- Arginine biosynthesis, ornithine => arginine (M00844)
